One subsystem of MAGs_co_1157 (ParkinsonLab/ChickenGIT_modeling), a genome-scale metabolic model of an organism or community that the file does not name: 4 reactions and 2 genes.

1. Succinate:CoA ligase (GDP-forming), EC 6.2.1.4
   CoA + Succinate + GTP → Phosphate + Succinyl-CoA + GDP  (cytosol)
   Genes: MAGs_co_1157_fna14_27580_28665 and MAGs_co_1157_fna14_28665_29537
   KEGG R00432; MetaNetX MNXR104637

2. Succinate:CoA ligase (IDP-forming), EC 6.2.1.4
   CoA + Succinate + ITP → Phosphate + Succinyl-CoA + IDP  (cytosol)
   Genes: MAGs_co_1157_fna14_27580_28665 and MAGs_co_1157_fna14_28665_29537
   KEGG R00727; MetaNetX MNXR106654

3. Itaconate:CoA ligase (IDP-forming), EC 6.2.1.4
   H+ + CoA + ITP + Itaconate ⇌ Phosphate + IDP + Itaconyl-CoA  (cytosol)
   Genes: MAGs_co_1157_fna14_27580_28665 and MAGs_co_1157_fna14_28665_29537
   KEGG R02406; MetaNetX MNXR107487

4. Itaconate:CoA ligase (GDP-forming), EC 6.2.1.4
   H+ + CoA + GTP + Itaconate ⇌ Phosphate + GDP + Itaconyl-CoA  (cytosol)
   Genes: MAGs_co_1157_fna14_27580_28665 and MAGs_co_1157_fna14_28665_29537
   KEGG R02405; MetaNetX MNXR100883

Subsystem: itaconate degradation